De Novo Triacylglycerol Biosynthesis TG(18:0/20:3(5Z,8Z,11Z)/24:1(15Z)) (SMP0018519, PW019394)

Organism: Homo sapiens
Category: Metabolite Pathway / Metabolic

Summary
A triglyceride (TG, triacylglycerol, TAG, or triacylglyceride) is an ester derived from glycerol and three fatty acids. Triglycerides are the main constituents of body fat in humans and other animals, as well as vegetable fat. They are also present in the blood to enable the bidirectional transference of adipose fat and blood glucose from the liver, and are a major component of human skin oils. (Wikipedia) De novo biosynthesis of triglycerides is also known as the phosphatidic acid pathway, and it is mainly associated with the liver and adipose tissue. All membrane-localized enzymes are coloured dark green in the image. First, dihydroxyacetone phosphate (or glycerone phosphate) from glycolysis is used by the cytosolic enzyme glycerol-3-phosphate dehydrogenase [NAD(+)] to synthesize sn-glycerol 3-phosphate. Second, the mitochondrial outer membrane enzyme glycerol-3-phosphate acyltransferase esterifies an acyl-group to the sn-1 position of sn-glycerol 3-phosphate to form 1-acyl-sn-glycerol 3-phosphate (lysophosphatidic acid or LPA). The next three steps are localized to the endoplasmic reticulum membrane. The enzyme 1-acyl-sn-glycerol-3-phosphate acyltransferase converts LPA into phosphatidic acid (1,2-diacyl-sn-glycerol 3-phosphate) by esterifying an acyl-group to the sn-2 position of the glycerol backbone. Next, magnesium-dependent phosphatidate phosphatase catalyzes the conversion of phosphatidic acid into diacylglycerol. Last, the enzyme diacylglycerol O-acyltransferase synthesizes triacylglycerol from diacylglycerol and a fatty acyl-CoA.

Steps
1. NADH + Dihydroxyacetone phosphate + Hydrogen Ion => NAD + Glycerol 3-phosphate; catalyst: Glycerol-3-phosphate dehydrogenase [NAD(+)], cytoplasmic (GPD1)
2. Stearoyl-CoA + Glycerol 3-phosphate => Coenzyme A + LPA(18:0/0:0); catalyst: Glycerol-3-phosphate acyltransferase 1, mitochondrial (GPAM)
3. LPA(18:0/0:0) + Meadoyl-CoA => Coenzyme A + PA(18:0/20:3(5Z,8Z,11Z)); catalyst: 1-acyl-sn-glycerol-3-phosphate acyltransferase alpha (AGPAT1)
4. Water + PA(18:0/20:3(5Z,8Z,11Z)) => DG(18:0/20:3(5Z,8Z,11Z)/0:0) + Phosphate; catalyst: Phosphatidate phosphatase LPIN1 (LPIN1)
5. Nervonoyl-CoA + DG(18:0/20:3(5Z,8Z,11Z)/0:0) => Coenzyme A + TG(18:0/20:3(5Z,8Z,11Z)/24:1(15Z)); catalyst: Diacylglycerol O-acyltransferase 1 (DGAT1)

Linked pathways
Glycolysis via Dihydroxyacetone phosphate

Proteins
Glycerol-3-phosphate acyltransferase 1, mitochondrial (GPAM, Q9HCL2); Glycerol-3-phosphate dehydrogenase [NAD(+)], cytoplasmic (GPD1, P21695); 1-acyl-sn-glycerol-3-phosphate acyltransferase alpha (AGPAT1, Q99943); Diacylglycerol O-acyltransferase 1 (DGAT1, O75907); Phosphatidate phosphatase LPIN1 (LPIN1, Q14693)

Metabolites
Coenzyme A; DG(18:0/20:3(5Z,8Z,11Z)/0:0); Dihydroxyacetone phosphate; Glycerol 3-phosphate; Hydrogen Ion; LPA(18:0/0:0); Meadoyl-CoA; NAD; NADH; Nervonoyl-CoA; PA(18:0/20:3(5Z,8Z,11Z)); Phosphate; Stearoyl-CoA; TG(18:0/20:3(5Z,8Z,11Z)/24:1(15Z)); Water

References
PMID 18238778, PMID 21873652, PMID 16214399, PMID 8944226, PMID 24549054, PMID 7772607, PMID 14702039, PMID 17974005